Thiamine metabolism in Prosthecochloris aestuarii DSM 271
Subsystem of KBase model GCF_000020625.1, a genome-scale metabolic model of Prosthecochloris aestuarii DSM 271. It holds 5 reactions and 5 genes.
The model file names no subsystems; reactions are grouped by the subsystem or pathway that their identifiers have in BiGG, VMH, KEGG or MetaCyc, so a group may be only a fragment of its pathway.

1. ATP:4-amino-5-hydroxymethyl-2-methylpyrimidine 5-phosphotransferase (rxn02484_c0), EC 2.7.1.49
   ATP + Toxopyrimidine ⇌ ADP + H+ + 4-Amino-5-phosphomethyl-2-methylpyrimidine  (cytosol)
   Genes: PAES_RS05045

2. ATP:4-amino-2-methyl-5-phosphomethylpyrimidine phosphotransferase (rxn03108_c0), EC 2.7.4.7
   ATP + H+ + 4-Amino-5-phosphomethyl-2-methylpyrimidine ⇌ ADP + 4-Amino-2-methyl-5-diphosphomethylpyrimidine  (cytosol)
   Genes: PAES_RS05045

3. 2-methyl-4-amino-5-hydroxymethylpyrimidine-diphosphate:4-methyl-5-(2-phosphoethyl)-thiazole 2-methyl-4-aminopyridine-5-methenyltransferase (rxn02305_c0), EC 2.5.1.3
   4-Methyl-5--2-phosphoethyl-thiazole + 4-Amino-2-methyl-5-diphosphomethylpyrimidine ⇌ PPi + Thiamine phosphate  (cytosol)
   Genes: PAES_RS05050

4. ATP:thiamin-phosphate phosphotransferase (rxn00438_c0), EC 2.7.4.16
   ATP + H+ + Thiamine phosphate ⇌ ADP + TPP  (cytosol)
   Genes: PAES_RS01670 and PAES_RS03190

5. 1-Deoxy-D-xylulose-5-phosphate pyruvate-lyase (carboxylating) (rxn03909_c0), EC 2.2.1.7
   Pyruvate + H+ + Glyceraldehyde3-phosphate → CO2 + 1-deoxy-D-xylulose5-phosphate  (cytosol)
   Genes: PAES_RS08425